One subsystem of TBepi4208_SEED_model (joshamilton/Hamilton_acI_2017), a genome-scale metabolic model of an organism or community that the file does not name: 6 reactions and 6 genes.
The model file names no subsystems; reactions are grouped by the subsystem or pathway that their identifiers have in BiGG, VMH, KEGG or MetaCyc, so a group may be only a fragment of its pathway.

reaction | equation | compartment | EC | gene rule | PMID
myo-Inositol 4-phosphate phosphahydrolase | H2O + Inositol 4-phosphate → L-Inositol + H+ + Phosphate | cytosol_0 | 3.1.3.25 | TBepi4208_CDS_1108 | -
2,4,6/3,5-Pentahydroxycyclohexanone hydro-lyase | 2-Inosose → H2O + DKDI | cytosol_0 | 4.2.1.44 | TBepi4208_CDS_1343 | -
rxn12147 | H2O + DKDI → 5-Deoxy glucuronic acid + H+ | cytosol_0 | 3.7.1.-, 3.7.1.22 | TBepi4208_CDS_329 or TBepi4208_CDS_1039 | -
rxn12146 | 5-Deoxy glucuronic acid ⇌ DKH | cytosol_0 | 5.3.1.- | TBepi4208_CDS_36 | -
myo-Inositol 1-phosphate phosphahydrolase | Inositol 1-phosphate + H2O → L-Inositol + H+ + Phosphate | cytosol_0 | 3.1.3.25 | TBepi4208_CDS_1108 | -
5-Dehydro-2-deoxy-D-glyconate-6-phosphate | DKHP ⇌ 3-Oxopropanoate + Glycerone-phosphate | cytosol_0 | 4.1.2.13 | TBepi4208_CDS_1034 | -

Subsystem: Inositol phosphate metabolism